A KEGG organism pathway
Organism: Salmonella enterica subsp. enterica serovar Gallinarum/pullorum CDC1983-67 (Prokaryotes > Bacteria > Enterobacteria > Salmonella)
Derived from the reference map by orthology, which does not show that the pathway is active here.

Genes
- flgN (SPUCDC_0971): flagella synthesis protein FlgN [K02399]
- flgM (SPUCDC_0972): negative regulator of flagellin synthesis [K02398]
- flgA (SPUCDC_0973): flagellar basal body P-ring protein FlgA precursor [K02386]
- flgB (SPUCDC_0974): putative flagellar basal-body rod protein FlgB [K02387]
- flgC (SPUCDC_0975): putative flagellar basal-body rod protein FlgC [K02388]
- flgD (SPUCDC_0976): flagellar hook formation protein FlgD [K02389]
- flgE (SPUCDC_0977): flagellar hook protein FlgE [K02390]
- flgF (SPUCDC_0978): putative flagellar basal-body rod protein FlgF [K02391]
- flgG (SPUCDC_0979): flagellar basal-body rod protein FlgG [K02392]
- flgH (SPUCDC_0980): flagellar L-ring protein precursor [K02393]
- flgI (SPUCDC_0981): flagellar P-ring protein precursor [K02394]
- flgJ (SPUCDC_0982): flagellar protein FlgJ [K02395]
- flgL (SPUCDC_0984): flagellar hook-associated protein 3 [K02397]
- flhE (SPUCDC_1783): flagellar protein FlhE precursor [K03516]
- flhA (SPUCDC_1784): flagellar biosynthesis protein FlhA [K02400]
- motB (SPUCDC_1794): motility protein B [K02557]
- motA (SPUCDC_1795): motility protein A [K02556]
- flhC (SPUCDC_1796): flagellar transcriptional activator [K02402]
- flhD (SPUCDC_1797): flagellar transcriptional activator FlhD [K02403]
- fliY (SPUCDC_1828): cystine-binding periplasmic protein [K02424]
- fliZ (SPUCDC_1829): regulatory protein [K02425]
- fliA (SPUCDC_1830): RNA polymerase sigma transcription factor for flagellar operon [K02405]
- fljB (SPUCDC_1832): flagellin [K02406]
- fliD (SPUCDC_1833): flagellar hook associated protein [K02407]
- fliS (SPUCDC_1834): flagellar protein FliS [K02422]
- fliT (SPUCDC_1835): flagellar protein FliT [K02423]
- fliE (SPUCDC_1841): flagellar hook-basal body complex protein FliE [K02408]
- fliF (SPUCDC_1843): flagellar basal-body M-ring protein [K02409]
- fliG (SPUCDC_1844): flagellar motor switch protein FliG [K02410]
- fliH (SPUCDC_1845): flagellar assembly protein FliH [K02411]
- fliI (SPUCDC_1846): flagellum-specific ATP synthase [K02412; EC 7.4.2.8]
- fliJ (SPUCDC_1847): flagellar FliJ protein [K02413]
- fliK (SPUCDC_1848): flagellar hook-length control protein [K02414]
- fliL (SPUCDC_1849): FliL protein [K02415]
- fliM (SPUCDC_1850): flagellar motor switch protein FliM [K02416]
- fliN (SPUCDC_1851): flagellar motor switch protein FliN [K02417]
- fliO (SPUCDC_1852): flagellar protein FliO [K02418]
- fliP (SPUCDC_1853): flagellar biosynthetic protein flip precursor [K02419]
- fliQ (SPUCDC_1854): flagellar biosynthetic protein FliQ [K02420]
- fliR (SPUCDC_1855): flagellar biosynthetic protein FliR [K02421]
- rpoD (SPUCDC_3210): RNA polymerase sigma-70 factor [K03086]
- rpoN (SPUCDC_3316): RNA polymerase sigma-54 factor [K03092]

The pathway described above: Flagellar assembly - Salmonella enterica subsp. enterica serovar Gallinarum/pullorum CDC1983-67
KEGG pathway sega02040
Class: Cellular Processes > Cell motility

Related pathways
- Bacterial chemotaxis; Bacterial secretion system
